Organism: Saccharomyces cerevisiae
Category: Metabolic

Steps
1. Hydrogen Ion + Glycerone phosphate + NADPH => NADP + Glycerol 3-phosphate
2. (2E)-Hexadecenoyl-CoA + Glycerol 3-phosphate => Coenzyme A + 1-palmitoylglycerol 3-phosphate; enzyme: Glycerol-3-phosphate O-acyltransferase (GPT2, SCT1)
3. Palmityl-CoA + 1-palmitoylglycerol 3-phosphate => Coenzyme A + PA(14:1(11Z)/15:1(9Z)); enzyme: oleoyl-CoA: lysophosphatidate acyltransferase (LOA1, ALE1, TGL4, SLC1, TGL5)
4. Transport: PA(14:1(11Z)/15:1(9Z)) [Mitochondrial Outer Membrane] => PA(14:1(11Z)/15:1(9Z)) [Inner Membrane]; transporter: Ups1/Mdm35p heterodimer (UPS1, MDM35)
5. Transport: PA(14:1(11Z)/15:1(9Z)) [Endoplasmic Reticulum] => PA(14:1(11Z)/15:1(9Z)) [Mitochondrial Outer Membrane]; transporter: ERMES COMPLEX (MMM1, MDM12, MDM10, MDM34)
6. PA(14:1(11Z)/15:1(9Z)) + Cytidine triphosphate + Hydrogen Ion => CDP-DG(14:1(11Z)/15:1(9Z)) + Pyrophosphate; enzyme: Phosphatidate cytidylyltransferase (CDS1, TAM41); EC 2.7.7.41
7. CDP-DG(14:1(11Z)/15:1(9Z)) + Glycerol 3-phosphate => Cytidine monophosphate + PGP(16:0/16:0) + Hydrogen Ion; enzyme: CDP-diacylglycerol--glycerol-3-phosphate 3-phosphatidyltransferase (PGS1); EC 2.7.8.5
8. Water + PGP(16:0/16:0) => PG(16:0/16:0) + Phosphate; enzyme: Phosphatidylglycerophosphatase GEP4, mitochondrial (GEP4); EC 3.1.3.27
9. PG(16:0/16:0) + CDP-DG(16:0/27:1(9Z)) => Cytidine monophosphate + CL(14:1(11Z)/15:1(9Z)/16:0/27:1(9Z)) + Hydrogen Ion; enzyme: Cardiolipin synthase (CMP-forming) (CRD1); EC 2.7.8.41
10. CL(14:1(11Z)/15:1(9Z)/16:0/27:1(9Z)) => CL(14:1(11Z)/15:1(9Z)/16:0/27:1(9Z)) (the change is not specified)
11. CL(14:1(11Z)/15:1(9Z)/16:0/27:1(9Z)) => 1-MLCL(0:0/16:0/16:0/16:0); enzyme: lipase Cldp1 (CENPK1137D_3078)
12. 1-MLCL(0:0/16:0/16:0/16:0) => 2-MLCL(16:0/16:0/16:0/0:0)
13. 2-MLCL(16:0/16:0/16:0/0:0) => 2-MLCL(16:0/16:0/16:0/0:0) (the change is not specified)
14. 2-MLCL(16:0/16:0/16:0/0:0) => CL(14:1(11Z)/15:1(9Z)/16:0/27:1(9Z)); enzyme: transacylase Taz1p (CENPK1137D_1833)

Proteins
Glycerol-3-phosphate O-acyltransferase 2 (GPT2, P36148); Glycerol-3-phosphate O-acyltransferase 1 (SCT1, P32784); acyl-CoA:lyso-phospholipid acyltransferase (ALE1, Q08548); Probable 1-acyl-sn-glycerol-3-phosphate acyltransferase (SLC1, P33333); Lipase 4 (TGL4, P36165); Lysophosphatidic acid:oleoyl-CoA acyltransferase 1 (LOA1, Q06508); Lipase 5 (TGL5, Q12043); CDP-diacylglycerol--glycerol-3-phosphate 3-phosphatidyltransferase (PGS1, P25578); Phosphatidate cytidylyltransferase, mitochondrial (TAM41, P53230); Phosphatidylglycerophosphatase GEP4, mitochondrial (GEP4, P38812); Protein UPS1, mitochondrial (UPS1, Q05776); Mitochondrial distribution and morphology protein 34 (MDM34, P53083); Phosphatidate cytidylyltransferase (CDS1, P38221); Mitochondrial distribution and morphology protein 35 (MDM35, O60200); Maintenance of mitochondrial morphology protein 1 (MMM1, P41800); Mitochondrial distribution and morphology protein 10 (MDM10, P18409); Mitochondrial distribution and morphology protein 12 (MDM12, Q92328); Cardiolipin synthase (CMP-forming) (CRD1, Q07560); lipase Cldp1 (CENPK1137D_3078, N1P9W4); transacylase Taz1p (CENPK1137D_1833, N1NWI7)

Metabolites
(2E)-Hexadecenoyl-CoA; 1-MLCL(0:0/16:0/16:0/16:0); 1-palmitoylglycerol 3-phosphate; 2-MLCL(16:0/16:0/16:0/0:0); CDP-DG(14:1(11Z)/15:1(9Z)); CDP-DG(16:0/27:1(9Z)); CL(14:1(11Z)/15:1(9Z)/16:0/27:1(9Z)); Coenzyme A; Cytidine monophosphate; Cytidine triphosphate; Glycerol 3-phosphate; Glycerone phosphate; Hydrogen Ion; NADP; NADPH; PA(14:1(11Z)/15:1(9Z)); PG(16:0/16:0); PGP(16:0/16:0); Palmityl-CoA; Phosphate; Pyrophosphate; Water

Description
The biosynthesis of cardiolipin (CL) begins in the endoplasmic reticulum. Glycerone phosphate interacts with an NADPH resulting in the release of NADP and glycerol 3-phosphate. Glycerol 3-phosphate reacts with glycerol-3-phosphate O-acyltransferase resulting in the release of 1-acyl-sn-glycerol 3-phosphate (lysophosphatidic acid or LysoPA). The resulting compound reacts with an acyl-CoA via lysophosphatidate acyltransferase, resulting in the release of a phosphatidic acid (PA or 1,2-diacyl-sn-glycerol 3-phosphate). Phosphatidic acid is transported to the mitochondrial outer membrane. Once in, it gets transported into the mitochondrial inner membrane. The phosphatidic acid reacts with cytidine triphosphate through a phosphatidate cytidyltransferase resulting in the release of a CDP-diacylglycerol (CDP-DG). The resulting compound reacts with a glycerol 3-phosphate through a CDP-diacylglycerol-glycerol-3-phosphate 3-phosphatidyltransferase resulting in the release of cytidine monophosphate and phosphatidylglycerophosphate (PGP). PGP reacts with phosphatidylglycerophosphatase GEP4 resulting in the release of phosphatidylglycerol (PG). PG reacts with a CDP-DG through a cardiolipin synthase resulting in the release of CL and cytidine monophosphate. Cardiolipin remodelling begins with the removal of an acyl chain to form 1-monolysocardiolipin (1-MLCL) via the lipase Cld1p. This is followed by the enzyme Taz1p transferring an acyl chain from a phospholipid (e.g. phosphatidylcholine) to reform cardiolipin.

Pathway: Cardiolipin Biosynthesis CL(14:1(11Z)/15:1(9Z)/16:0/27:1(9Z)) (SMP0009071, PW009929)